One subsystem of Alcanivorax-pacificus (paromita98/RECONSTRUCTION-OF-GENOME-SCALE-METABOLIC-MODEL), a genome-scale metabolic model of Isoalcanivorax pacificus: 46 reactions and 3 genes.

1. Succinyl-CoA:acetyl-CoA C-acyltransferase, EC 2.3.1.16
   CoA + 3-Oxoadipyl-CoA => Acetyl-CoA + Succinyl-CoA  (cytosol)

2. acetyl-CoA:propanoyl-CoA 2-C-acetyltransferase, EC 2.3.1.16
   Acetyl-CoA + Propionyl-CoA <=> CoA + 2-Methylacetoacetyl-CoA  (cytosol)

3. butanoyl-CoA:acetyl-CoA C-butanoyltransferase, EC 2.3.1.16
   Acetyl-CoA + Butyryl-CoA <=> CoA + 3-Oxohexanoyl-CoA  (cytosol)

4. Octanoyl-CoA:acetyl-CoA C-acyltransferase, EC 2.3.1.16
   Acetyl-CoA + Octanoyl-CoA <=> CoA + 3-Oxodecanoyl-CoA  (cytosol)

5. myristoyl-CoA:acetylCoA C-myristoyltransferase, EC 2.3.1.16
   Acetyl-CoA + Myristoyl-CoA <=> CoA + 3-Oxopalmitoyl-CoA  (cytosol)

6. Decanoyl-CoA:acetyl-CoA C-acyltransferase, EC 2.3.1.16
   Acetyl-CoA + Decanoyl-CoA <=> CoA + 3-Oxododecanoyl-CoA  (cytosol)

7. Hexanoyl-CoA:acetyl-CoA C-acyltransferase, EC 2.3.1.16
   Acetyl-CoA + Hexanoyl-CoA <=> CoA + 3-Oxooctanoyl-CoA  (cytosol)

8. rxn03796, EC 2.3.1.16
   CoA + Benzoyl acetyl-CoA <=> H+ + Acetyl-CoA + Benzoyl-CoA  (cytosol)

9. Acyl-CoA:acetyl-CoA C-acyltransferase, EC 2.3.1.16
   Acetyl-CoA + Acyl-CoA <=> CoA + 3-Oxoacyl-CoA  (cytosol)

10. Lauroyl-CoA:acetyl-CoA C-acyltransferase, EC 2.3.1.16
   Acetyl-CoA + Lauroyl-CoA <=> CoA + 3-Oxotetradecanoyl-CoA  (cytosol)

11. rxn07681, EC 2.3.1.16
   Acetyl-CoA + OPC6-CoA <=> CoA + 3-Oxo-OPC8-CoA  (cytosol)

12. rxn07685, EC 2.3.1.16
   Acetyl-CoA + OPC4-CoA <=> CoA + 3-Oxo-OPC6-CoA  (cytosol)

13. rxn07689, EC 2.3.1.16
   Acetyl-CoA + (+)-7-Isojasmonic acid CoA <=> CoA + 3-Oxo-OPC4-CoA  (cytosol)

14. rxn07727, EC 2.3.1.16
   Acetyl-CoA + (4Z,7Z,10Z,13Z,16Z,19Z)-Docosahexaenoyl-CoA <=> CoA + (6Z,9Z,12Z,15Z,18Z,21Z)-3-Oxotetracosahexa-6,9,12,15,18,21-enoyl-CoA  (cytosol)

15. rxn07743, EC 2.3.1.16
   Acetyl-CoA + (4Z,7Z,10Z,13Z,16Z)-Docosapentaenoyl-CoA <=> CoA + (6Z,9Z,12Z,15Z,18Z)-3-Oxotetracosapenta-6,9,12,15,18-enoyl-CoA  (cytosol)

16. 7-methyl-3-oxo-6-octenoyl-CoA:acetyl-CoA C-acyltransferase, EC 2.3.1.16
   CoA + 7-Methyl-3-oxo-6-octenoyl-CoA <=> Acetyl-CoA + 5-Methylhex-4-enoyl-CoA  (cytosol)

17. 3-methylcrotonyl-CoA:acetyl-CoA C-acyltransferase, EC 2.3.1.16
   CoA + 5-Methyl-3-oxo-4-hexenoyl-CoA <=> H+ + Acetyl-CoA + Dimethylacryloyl-CoA  (cytosol)

18. 3-Hydroxyisopentyl-CoA hydro-lyase, EC 4.2.1.17
   3-Hydroxyisovaleryl-CoA <=> H2O + H+ + Dimethylacryloyl-CoA  (cytosol)
   Genes: NZ_CP004387_1_2463094_2461097 or NZ_CP004387_1_2848754_2850901

19. 3-Hydroxypropionyl-CoA hydro-lyase, EC 4.2.1.17
   3-Hydroxypropanoyl-CoA <=> H2O + Acrylyl-CoA  (cytosol)
   Genes: NZ_CP004387_1_2463094_2461097 or NZ_CP004387_1_2848754_2850901

20. (S)-3-Hydroxydodecanoyl-CoA hydro-lyase, EC 4.2.1.17
   (S)-3-Hydroxydodecanoyl-CoA <=> H2O + (2E)-Dodecenoyl-CoA  (cytosol)
   Genes: NZ_CP004387_1_2463094_2461097 or NZ_CP004387_1_2848754_2850901

21. (2S,3S)-3-Hydroxy-2-methylbutanoyl-CoA hydro-liase, EC 4.2.1.17
   2-methyl-3-hydroxy-butyryl-CoA <=> H2O + Tiglyl-CoA  (cytosol)
   Genes: NZ_CP004387_1_2463094_2461097 or NZ_CP004387_1_2848754_2850901

22. Enoyl-CoA-hydratase-1, EC 4.2.1.17
   H2O + H+ + Tiglyl-CoA <=> 3-Hydroxy-2-methyl-butyryl-CoA  (cytosol)
   Genes: NZ_CP004387_1_2463094_2461097 or NZ_CP004387_1_2848754_2850901

23. (S)-3-Hydroxyisobutyryl-CoA hydro-lyase, EC 4.2.1.17
   H2O + Methacrylyl-CoA <=> (S)-3-Hydroxyisobutyryl-CoA  (cytosol)
   Genes: NZ_CP004387_1_2463094_2461097 or NZ_CP004387_1_2848754_2850901

24. (S)-3-Hydroxyhexadecanoyl-CoA hydro-lyase, EC 4.2.1.17
   (S)-3-Hydroxyhexadecanoyl-CoA <=> H2O + (2E)-Hexadecenoyl-CoA  (cytosol)
   Genes: NZ_CP004387_1_2463094_2461097 or NZ_CP004387_1_2848754_2850901

25. (S)-3-Hydroxytetradecanoyl-CoA hydro-lyase, EC 4.2.1.17
   (S)-3-Hydroxytetradecanoyl-CoA <=> H2O + (2E)-Tetradecenoyl-CoA  (cytosol)
   Genes: NZ_CP004387_1_2463094_2461097 or NZ_CP004387_1_2848754_2850901

26. (S)-Hydroxydecanoyl-CoA hydro-lyase, EC 4.2.1.17
   (S)-Hydroxydecanoyl-CoA <=> H2O + (2E)-Decenoyl-CoA  (cytosol)
   Genes: NZ_CP004387_1_2463094_2461097 or NZ_CP004387_1_2848754_2850901

27. (S)-Hydroxyoctanoyl-CoA hydro-lyase, EC 4.2.1.17
   (S)-Hydroxyoctanoyl-CoA <=> H2O + (2E)-Octenoyl-CoA  (cytosol)
   Genes: NZ_CP004387_1_2463094_2461097 or NZ_CP004387_1_2848754_2850901

28. (S)-Hydroxyhexanoyl-CoA hydro-lyase, EC 4.2.1.17
   (S)-Hydroxyhexanoyl-CoA <=> H2O + (2E)-Hexenoyl-CoA  (cytosol)
   Genes: NZ_CP004387_1_2463094_2461097 or NZ_CP004387_1_2848754_2850901

29. acetyl-CoA C-acyltransferase, putative / 3-ketoacyl-CoA thiolase, putative, EC 2.3.1.16
   CoA + 3alpha,7alpha-Dihydroxy-5beta-24-oxocholestanoyl-CoA => Propionyl-CoA + Chenodeoxyglycocholoyl-CoA  (cytosol)

30. cis-2-Methyl-5-isopropylhexa-2,5-dienoyl-CoA hydro-lyase, EC 4.2.1.17
   H2O + cis-2-Methyl-5-isopropylhexa-2,5-dienoyl-CoA <=> 3-Hydroxy-2,6-dimethyl-5-methylene-heptanoyl-CoA  (cytosol)
   Genes: NZ_CP004387_1_2463094_2461097 or NZ_CP004387_1_2848754_2850901

31. trans-2-Methyl-5-isopropylhexa-2,5-dienoyl-CoA hydro-lyase, EC 4.2.1.17
   H2O + trans-2-Methyl-5-isopropylhexa-2,5-dienoyl-CoA <=> 3-Hydroxy-2,6-dimethyl-5-methylene-heptanoyl-CoA  (cytosol)
   Genes: NZ_CP004387_1_2463094_2461097 or NZ_CP004387_1_2848754_2850901

32. (3S)-3-hydroxyacyl-CoA hydro-lyase, EC 4.2.1.17
   H2O + 5-Carboxy-2-pentenoyl-CoA <=> H+ + (3S)-3-Hydroxyadipyl-CoA  (cytosol)
   Genes: NZ_CP004387_1_2463094_2461097 or NZ_CP004387_1_2848754_2850901

33. (3S)-3-Hydroxyacyl-CoA hydro-lyase, EC 4.2.1.17
   (S)-3-Hydroxyacyl-CoA <=> H2O + trans-2-Enoyl-CoA  (cytosol)
   Genes: NZ_CP004387_1_2463094_2461097 or NZ_CP004387_1_2848754_2850901

34. (3R)-3-Hydroxyacyl-CoA hydro-lyase, EC 4.2.1.17
   (R)-3-Hydroxyacyl-CoA <=> H2O + cis-2,3-Dehydroacyl-CoA  (cytosol)
   Genes: NZ_CP004387_1_2463094_2461097 or NZ_CP004387_1_2848754_2850901

35. rxn07679, EC 4.2.1.17
   3-Hydroxy-OPC8-CoA <=> H2O + trans-2-Enoyl-OPC8-CoA  (cytosol)
   Genes: NZ_CP004387_1_2463094_2461097 or NZ_CP004387_1_2848754_2850901

36. rxn07683, EC 4.2.1.17
   3-Hydroxy-OPC6-CoA <=> H2O + trans-2-Enoyl-OPC6-CoA  (cytosol)
   Genes: NZ_CP004387_1_2463094_2461097 or NZ_CP004387_1_2848754_2850901

37. rxn07687, EC 4.2.1.17
   3-Hydroxy-OPC4-CoA <=> H2O + trans-2-Enoyl-OPC4-CoA  (cytosol)
   Genes: NZ_CP004387_1_2463094_2461097 or NZ_CP004387_1_2848754_2850901

38. 3-hydroxy-5-methylhex-4-enoyl-CoA hydro-lyase, EC 4.2.1.17
   H2O + (2E)-5-Methylhexa-2,4-dienoyl-CoA <=> 3-Hydroxy-5-methylhex-4-enoyl-CoA  (cytosol)
   Genes: NZ_CP004387_1_2463094_2461097 or NZ_CP004387_1_2848754_2850901

39. 3-hydroxyacyl-CoA dehydratase (3-hydroxyoctadecanoyl-CoA), EC 4.2.1.17
   (S)-3-Hydroxyoctadecanoyl-CoA <=> H2O + (2E)-Octadecenoyl-CoA  (cytosol)
   Genes: NZ_CP004387_1_2463094_2461097 or NZ_CP004387_1_2848754_2850901

40. 3-ketoacyl-CoA thiolase, EC 2.3.1.16
   CoA + 3-Oxostearoyl-CoA => H+ + Acetyl-CoA + Palmitoyl-CoA  (cytosol)

41. acyl-CoA oxidase (hexadecanoyl-CoA), peroxisomal, EC 1.3.3.6
   O2 + Palmitoyl-CoA => H2O2 + (2E)-Hexadecenoyl-CoA  (cytosol)
   Genes: NZ_CP004387_1_1620354_1621511

42. acyl-CoA oxidase (octadecanoyl-CoA), peroxisomal, EC 1.3.3.6
   H+ + O2 + strcoa => H2O2 + (2E)-Octadecenoyl-CoA  (cytosol)
   Genes: NZ_CP004387_1_1620354_1621511

43. acyl-CoA oxidase, EC 1.3.3.6
   O2 + Myristoyl-CoA => H2O2 + (2E)-Tetradecenoyl-CoA  (cytosol)
   Genes: NZ_CP004387_1_1620354_1621511

44. acyl-CoA oxidase (dodecanoyl-CoA), peroxisomal, EC 1.3.3.6
   O2 + Lauroyl-CoA => H2O2 + (2E)-Dodecenoyl-CoA  (cytosol)
   Genes: NZ_CP004387_1_1620354_1621511

45. acyl-CoA oxidase (decanoyl-CoA), peroxisomal, EC 1.3.3.6
   O2 + Decanoyl-CoA => H2O2 + (2E)-Decenoyl-CoA  (cytosol)
   Genes: NZ_CP004387_1_1620354_1621511

46. Enoyl-CoA hydratase, EC 4.2.1.17
   H2O + H+ + Methacrylyl-CoA <=> 3-Hydroxyisobutyryl-CoA  (cytosol)
   Genes: NZ_CP004387_1_2463094_2461097 or NZ_CP004387_1_2848754_2850901

Genes: NZ_CP004387_1_2463094_2461097, NZ_CP004387_1_2848754_2850901, NZ_CP004387_1_1620354_1621511

Subsystem: (4Z,7Z,10Z,13Z,16Z)-docosapentaenoate biosynthesis (6-desaturase)